38289.55 (emmamglass/PATHGENN): Nitrogen metabolism
Organism: Corynebacterium jeikeium
6 reactions and 8 genes.
The model file names no subsystems; reactions are grouped by the subsystem or pathway that their identifiers have in BiGG, VMH, KEGG or MetaCyc, so a group may be only a fragment of its pathway.
The model names genes by KEGG entries, such as coa:DR71_948. These are probably homologs, not this organism's own genes.

1. ethylnitronate:oxygen 2-oxidoreductase (nitrite-forming), EC 1.13.12.16
   Ethylnitronate + FMNH2 + O2 + H+ ⇌ Nitrite + H2O + FMN + Acetaldehyde  (cytosol)
   Genes: coa:DR71_948

2. Nitrite Reductase (No-Forming), EC 1.7.2.1
   H+ + Nitrite + Cytochrome c2+ ⇌ NO + H2O + Cytochrome c3+  (cytosol)
   Genes: coa:DR71_1140

3. ammonia:ferricytochrome-c oxidoreductase, EC 1.7.2.2
   2 H2O + NH3 + 6 Cytochrome c3+ ⇌ 7 H+ + Nitrite + 6 Cytochrome c2+  (cytosol)
   Genes: dak:DaAHT2_0048

4. Nitric-Oxide:Oxidized Azurin Oxidoreductase, EC 1.7.2.1
   Oxidized azurin + H2O + NO ⇌ Reduced azurin + H+ + Nitrite  (cytosol)
   Genes: coa:DR71_1140

5. reduced ferredoxin:dinitrogen oxidoreductase (ATP-hydrolysing), EC 1.18.6.1
   N2 + 16 H2O + 16 ATP + 8 Reducedferredoxin ⇌ H2 + 16 ADP + 16 Phosphate + 2 NH3 + 6 H+ + 8 Oxidizedferredoxin  (cytosol)
   Genes: geo:Geob_2455 or nik:F5I99_00255

6. ATP:carbamate phosphotransferase, EC 2.7.2.2
   Carbamate + ATP ⇌ ADP + Carbamoylphosphate  (cytosol)
   Genes: coa:DR71_2170 or haxi:HAALTHF_04080n or coa:DR71_2169

Genes: coa:DR71_948, geo:Geob_2455, nik:F5I99_00255, coa:DR71_2170, haxi:HAALTHF_04080n, coa:DR71_2169, coa:DR71_1140, dak:DaAHT2_0048